ecoli_k12_genome (kshitijtandon/fisabio-gapseq-workshop): 4-ethylphenol degradation (anaerobic)
Organism: an organism or community that the file does not name
19 reactions and 5 genes.

reaction | equation | compartment | EC | gene rule | PMID
Succinyl-CoA:acetyl-CoA C-acyltransferase | CoA + 3-Oxoadipyl-CoA -> Acetyl-CoA + Succinyl-CoA | cytosol | 2.3.1.16 | NP_415915.1 or NP_416728.1 or NP_416844.1 or NP_417321.2 or YP_026272.1 | -
acetyl-CoA:propanoyl-CoA 2-C-acetyltransferase | Acetyl-CoA + Propionyl-CoA <-> CoA + 2-Methylacetoacetyl-CoA | cytosol | 2.3.1.16 | NP_415915.1 or NP_416728.1 or NP_416844.1 or NP_417321.2 or YP_026272.1 | -
butanoyl-CoA:acetyl-CoA C-butanoyltransferase | Acetyl-CoA + Butyryl-CoA <-> CoA + 3-Oxohexanoyl-CoA | cytosol | 2.3.1.16, 2.3.1.9 | NP_415915.1 or NP_416728.1 or NP_416844.1 or NP_417321.2 or YP_026272.1 | -
Octanoyl-CoA:acetyl-CoA C-acyltransferase | Acetyl-CoA + Octanoyl-CoA <-> CoA + 3-Oxodecanoyl-CoA | cytosol | 2.3.1.16 | NP_415915.1 or NP_416728.1 or NP_416844.1 or NP_417321.2 or YP_026272.1 | -
myristoyl-CoA:acetylCoA C-myristoyltransferase | Acetyl-CoA + Myristoyl-CoA <-> CoA + 3-Oxopalmitoyl-CoA | cytosol | 2.3.1.16 | NP_415915.1 or NP_416728.1 or NP_416844.1 or NP_417321.2 or YP_026272.1 | -
Decanoyl-CoA:acetyl-CoA C-acyltransferase | Acetyl-CoA + Decanoyl-CoA <-> CoA + 3-Oxododecanoyl-CoA | cytosol | 2.3.1.16 | NP_415915.1 or NP_416728.1 or NP_416844.1 or NP_417321.2 or YP_026272.1 | -
Hexanoyl-CoA:acetyl-CoA C-acyltransferase | Acetyl-CoA + Hexanoyl-CoA <-> CoA + 3-Oxooctanoyl-CoA | cytosol | 2.3.1.16 | NP_415915.1 or NP_416728.1 or NP_416844.1 or NP_417321.2 or YP_026272.1 | -
rxn03796 | CoA + Benzoyl acetyl-CoA <-> H+ + Acetyl-CoA + Benzoyl-CoA | cytosol | 2.3.1.16 | NP_415915.1 or NP_416728.1 or NP_416844.1 or NP_417321.2 or YP_026272.1 | -
Acyl-CoA:acetyl-CoA C-acyltransferase | Acetyl-CoA + Acyl-CoA <-> CoA + 3-Oxoacyl-CoA | cytosol | 2.3.1.16 | NP_415915.1 or NP_416728.1 or NP_416844.1 or NP_417321.2 or YP_026272.1 | -
Lauroyl-CoA:acetyl-CoA C-acyltransferase | Acetyl-CoA + Lauroyl-CoA <-> CoA + 3-Oxotetradecanoyl-CoA | cytosol | 2.3.1.16 | NP_415915.1 or NP_416728.1 or NP_416844.1 or NP_417321.2 or YP_026272.1 | -
rxn07681 | Acetyl-CoA + OPC6-CoA <-> CoA + 3-Oxo-OPC8-CoA | cytosol | 2.3.1.16 | NP_415915.1 or NP_416728.1 or NP_416844.1 or NP_417321.2 or YP_026272.1 | -
rxn07685 | Acetyl-CoA + OPC4-CoA <-> CoA + 3-Oxo-OPC6-CoA | cytosol | 2.3.1.16 | NP_415915.1 or NP_416728.1 or NP_416844.1 or NP_417321.2 or YP_026272.1 | -
rxn07689 | Acetyl-CoA + (+)-7-Isojasmonic acid CoA <-> CoA + 3-Oxo-OPC4-CoA | cytosol | 2.3.1.16 | NP_415915.1 or NP_416728.1 or NP_416844.1 or NP_417321.2 or YP_026272.1 | -
rxn07727 | Acetyl-CoA + (4Z,7Z,10Z,13Z,16Z,19Z)-Docosahexaenoyl-CoA <-> CoA + (6Z,9Z,12Z,15Z,18Z,21Z)-3-Oxotetracosahexa-6,9,12,15,18,21-enoyl-CoA | cytosol | 2.3.1.16 | NP_415915.1 or NP_416728.1 or NP_416844.1 or NP_417321.2 or YP_026272.1 | -
rxn07743 | Acetyl-CoA + (4Z,7Z,10Z,13Z,16Z)-Docosapentaenoyl-CoA <-> CoA + (6Z,9Z,12Z,15Z,18Z)-3-Oxotetracosapenta-6,9,12,15,18-enoyl-CoA | cytosol | 2.3.1.16 | NP_415915.1 or NP_416728.1 or NP_416844.1 or NP_417321.2 or YP_026272.1 | -
7-methyl-3-oxo-6-octenoyl-CoA:acetyl-CoA C-acyltransferase | CoA + 7-Methyl-3-oxo-6-octenoyl-CoA <-> Acetyl-CoA + 5-Methylhex-4-enoyl-CoA | cytosol | 2.3.1.16 | NP_415915.1 or NP_416728.1 or NP_416844.1 or NP_417321.2 or YP_026272.1 | -
3-methylcrotonyl-CoA:acetyl-CoA C-acyltransferase | CoA + 5-Methyl-3-oxo-4-hexenoyl-CoA <-> H+ + Acetyl-CoA + Dimethylacryloyl-CoA | cytosol | 2.3.1.16 | NP_415915.1 or NP_416728.1 or NP_416844.1 or NP_417321.2 or YP_026272.1 | -
acetyl-CoA C-acyltransferase, putative / 3-ketoacyl-CoA thiolase, putative | CoA + 3alpha,7alpha-Dihydroxy-5beta-24-oxocholestanoyl-CoA -> Propionyl-CoA + Chenodeoxyglycocholoyl-CoA | cytosol | 2.3.1.16 | NP_415915.1 or NP_416728.1 or NP_416844.1 or NP_417321.2 or YP_026272.1 | -
3-ketoacyl-CoA thiolase | CoA + 3-Oxostearoyl-CoA -> H+ + Acetyl-CoA + Palmitoyl-CoA | cytosol | 2.3.1.16 | NP_415915.1 or NP_416728.1 or NP_416844.1 or NP_417321.2 or YP_026272.1 | -